1357994.3 (emmamglass/PATHGENN): Pyruvate metabolism
Organism: Campylobacter jejuni subsp. jejuni 00-2425
11 reactions and 10 genes.
The model file names no subsystems; reactions are grouped by the subsystem or pathway that their identifiers have in BiGG, VMH, KEGG or MetaCyc, so a group may be only a fragment of its pathway.
Gene identifiers with a prefix, such as cjs:CJS3_0481, appear to be sequence matches in KEGG and can belong to other species.

- L-Malate + NAD ⇌ NADH + CO2 + Pyruvate in the cytosol. 'malic' enzyme (EC 1.1.1.38, 1.1.1.39), encoded by cje:Cj1287c.
- 2-Oxopropanal + H2O + NAD ⇌ NADH + Pyruvate + 2 H+ in the cytosol. Aldehyde Dehydrogenase (EC 1.2.1.22, 1.2.1.23, 1.2.1.3), encoded by cjs:CJS3_0481.
- H2O + ATP + Pyruvate → Phosphate + AMP + Phosphoenolpyruvate + 3 H+ in the cytosol. ATP:pyruvate, water phosphotransferase (EC 2.7.9.2), encoded by suo:SSU12_0855.
- NTP + Pyruvate ⇌ NDP + Phosphoenolpyruvate + H+ in the cytosol. NTP:pyruvate O2-phosphotransferase (EC 2.7.1.40), encoded by cje:Cj0392c.
- (R)-S-Lactoylglutathione + H2O ⇌ GSH + D-Lactate + H+ in the cytosol. Glyoxalase Ii (EC 3.1.2.6), encoded by crs:FQB35_10115 or mzi:HWN40_06385 or cjb:BN148_0809c.
- L-Lactaldehyde + H2O + NAD ⇌ NADH + 2 H+ + L-Lactate in the cytosol. (S)-lactaldehyde:NAD+ oxidoreductase (EC 1.2.1.-, 1.2.1.21, 1.2.1.22), encoded by cjs:CJS3_0481.
- FAD + L-Malate ⇌ Oxaloacetate + FADH2 in the cytosol. (S)-Malate:(acceptor) oxidoreductase (EC 1.1.5.4), encoded by cje:Cj0393c.
- H2O + Acetylphosphate → Phosphate + Acetate + H+ in the cytosol. Acylphosphatase (EC 3.6.1.7), encoded by laca:LAC1533_1324.
- ATP + Acetate → Acetyl adenylate + PPi in the cytosol. ATP:acetate adenylyltransferase (EC 6.2.1.1), encoded by cje:Cj1537c.
- CoA + Acetyl adenylate ⇌ AMP + Acetyl-CoA + H+ in the cytosol. Acetyl Adenylate:Coa Acetyltransferase (EC 6.2.1.1), encoded by cje:Cj1537c.
- CoA + H+ + L-Malate → H2O + Acetyl-CoA + Glyoxalate in the cytosol. Acetyl-Coa:Glyoxylate C-Acetyltransferase (Thioester-Hydrolysing, Carboxymethyl-Forming) (EC 2.3.3.9, 4.1.3.2), no gene assigned.